Tyrosine metabolism in Campylobacter jejuni subsp jejuni 87330
Subsystem of AGORA2 Campylobacter jejuni subsp jejuni 87330, a genome-scale metabolic model of Campylobacter jejuni subsp jejuni 87330, version 2.01. It holds 7 reactions and 11 genes.

reaction | equation | compartment | EC | gene rule | PMID
34DHOXPEGOX: 3, 4-Dihydroxyphenylethyleneglycol:NAD+ Oxidoreductase | 3,4-Dihydroxymandelaldehyde + H+ + NADH ⇌ 3,4-Dihydroxyphenylethyleneglycol + NAD+ | cytosol | 1.1.1.1 | WP_002890598.1 or CJE33_RS00970 | -
L_AROND: Arogenate dehydrogenase (NAD+) | L-Arogenate + NAD+ ⇌ CO2 + NADH + L-tyrosine | cytosol | 1.3.1.43 | 889228.3.1297_24.peg | -
2IMZS: 2-iminoacetate synthase | S-Adenosyl-L-methionine + NADPH + L-tyrosine ⇌ 5-Deoxyadenosine + H+ + Iminoglycine + L-methionine + NADP+ + p-Cresol | cytosol | - | 889228.3.1015.peg | -
TYRTA: Tyrosine Transaminase | 2-Oxoglutarate + L-tyrosine ⇌ 3-(4-hydroxyphenyl)pyruvate + L-glutamate | cytosol | 2.6.1.1, 2.6.1.5, 2.6.1.57, 2.6.1.9 | 889228.3.1345_21.peg or 889228.3.1435_21.peg or 889228.3.616_17_20.peg or 889228.3.616_17_20.peg | -
PPND: prephenate dehydrogenase | NAD+ + Prephenate → 3-(4-hydroxyphenyl)pyruvate + CO2 + NADH | cytosol | 1.3.1.12 | 889228.3.1297_24.peg | -
PPND2: PrephenateNADP+ oxidoreductase(decarboxylating) | NADP+ + Prephenate → 3-(4-hydroxyphenyl)pyruvate + CO2 + NADPH | cytosol | 1.3.1.13 | CJE33_RS01965 or WP_002851653.1 | -
PTPT: ATP:[protein]-L-tyrosine O-phosphotransferase (receptor-type) | ATP + H+ + Protein tyrosine ⇌ Protein Tyrosine Phosphate + ADP | cytosol | - | WP_002876003.1 or WP_002858538.1 | -

Genes: 889228.3.1015.peg, WP_002890598.1, CJE33_RS00970, 889228.3.1297_24.peg, CJE33_RS01965, WP_002851653.1, WP_002876003.1, WP_002858538.1, 889228.3.1345_21.peg, 889228.3.1435_21.peg, 889228.3.616_17_20.peg